Caenorhabditis_elegans_metabolic_network_model_iCEL1273 (ImNotaGit/MTA): Glycine, serine and threonine metabolism
Organism: Caenorhabditis elegans
26 reactions and 25 genes.

1. ATP:(R)-glycerate 3-phosphotransferase (RC01514)
   ATP + (R)-Glycerate -> 3-Phospho-D-glycerate + ADP + H+  (cytosol)
   Genes: C13B9.2

2. 3-Phospho-D-glycerate:NAD+ 2-oxidoreductase (RC01513)
   3-Phospho-D-glycerate + NAD+ <-> 3-Phosphohydroxypyruvate + H+ + NADH  (cytosol)
   Genes: phdh-1 [C31C9.2]

3. 3-Phosphoserine:2-oxoglutarate aminotransferase (RC04173)
   3-Phosphohydroxypyruvate + L-Glutamate <-> 2-Oxoglutarate + O-Phospho-L-serine  (cytosol)
   Genes: F26H9.5

4. O-phospho-L-serine phosphohydrolase (RC00582)
   H2O + O-Phospho-L-serine -> Phosphate + L-Serine  (cytosol)
   Genes: Y62E10A.13

5. L-Serine:pyruvate aminotransferase (RC00585)
   Pyruvate + L-Serine <-> L-Alanine + Hydroxypyruvate  (cytosol)
   Genes: agxt-1 [T14D7.1]

6. L-serine ammonia-lyase (RC00220)
   L-Serine -> Ammonium + Pyruvate  (cytosol)
   Genes: srdh-1 [K01C8.1] or Y51H7C.9

7. L-serine hydro-lyase (adding homocysteine (RC01290)
   L-Homocysteine + L-Serine <-> L-Cystathionine + H2O  (cytosol)
   Genes: cbs-1 or cbs-2

8. L-cystathionine cysteine-lyase (deaminating, 2-oxobutanoate-forming) (RC01001)
   L-Cystathionine + H2O -> 2-Oxobutanoate + L-Cysteine + Ammonium  (cytosol)
   Genes: cbl-1 or cth-1 or cth-2

9. L-threonine ammonia-lyase (2-oxobutanoate-forming) (RC00996)
   L-Threonine -> 2-Oxobutanoate + Ammonium  (cytosol)
   Genes: srdh-1 [K01C8.1] or Y51H7C.9

10. 5,10-Methylenetetrahydrofolate:glycine hydroxymethyltransferase (RM00945)
   L-Serine + 5,6,7,8-Tetrahydrofolate <-> Glycine + H2O + 5,10-Methylenetetrahydrofolate  (mitochondria)
   Genes: mel-32

11. glycine:lipoylprotein oxidoreductase (decarboxylating and acceptor-aminomethylating) (RM03425)
   Glycine + H+ + Lipoylprotein -> S-Aminomethyldihydrolipoylprotein + CO2  (mitochondria)
   Genes: gldc-1 [R12C12.1] and (gcsh-1 or gcsh-2 [F52A8.5])

12. S-aminomethyldihydrolipoylprotein:(6S)-tetrahydrofolate aminomethyltransferase (ammonia-forming) (RM04125)
   S-Aminomethyldihydrolipoylprotein + 5,6,7,8-Tetrahydrofolate -> Dihydrolipolprotein + 5,10-Methylenetetrahydrofolate + Ammonium  (mitochondria)
   Genes: gcst-1 and (gcsh-1 or gcsh-2 [F52A8.5])

13. dihydrolipoylprotein:NAD+ oxidoreductase (RM03815)
   Dihydrolipolprotein + NAD+ <-> H+ + Lipoylprotein + NADH  (mitochondria)
   Genes: dld-1 and (gcsh-1 or gcsh-2 [F52A8.5])

14. Acetyl-CoA:glycine C-acetyltransferase (RM00371)
   Acetyl-CoA + Glycine <-> L-2-Amino-3-oxobutanoate + CoA  (mitochondria)
   Genes: T25B9.1

15. L-Threonine:NAD+ oxidoreductase (RM01465)
   NAD+ + L-Threonine <-> L-2-Amino-3-oxobutanoate + H+ + NADH  (mitochondria)
   Genes: F08F3.4

16. L-2-Amino-3-oxobutanoic acid decarboxylation (RM03758)
   L-2-Amino-3-oxobutanoate + H+ -> Aminoacetone + CO2  (mitochondria)

17. aminoacetone:oxygen oxidoreductase(deaminating) (RM02529)
   Aminoacetone + H2O + O2 -> Methylglyoxal + Ammonium + Hydrogen peroxide  (mitochondria)
   Genes: amx-2

18. L-threonine acetaldehyde-lyase (glycine-forming) (RM00751)
   L-Threonine <-> Acetaldehyde + Glycine  (mitochondria)
   Genes: R102.4

19. choline:acceptor 1-oxidoreductase (RM01025)
   Choline + FAD <-> Betaine aldehyde + FADH2  (mitochondria)
   Genes: chdh-1 [C34C6.4]

20. p-Cumic alcohol:NADP+ oxidoreductase (RM02565)
   Betaine aldehyde + H2O + NAD+ -> Glycine betaine + 2 H+ + NADH  (mitochondria)
   Genes: alh-9

21. p-Cumic alcohol:NADP+ oxidoreductase (RM02566)
   Betaine aldehyde + NADP+ + H2O -> Glycine betaine + NADPH + 2 H+  (mitochondria)
   Genes: alh-9

22. L-threonine acetaldehyde-lyase (glycine-forming) (RC00751)
   L-Threonine <-> Acetaldehyde + Glycine  (cytosol)
   Genes: R102.4

23. glycine:oxygen oxidoreductase (deaminating) (RC00366)
   Glycine + H2O + O2 -> Glyoxylate + Hydrogen peroxide + Ammonium  (cytosol)
   Genes: daao-1

24. L-Allothreonine acetaldehyde-lyase (RC06171)
   L-Allo-threonine <-> Acetaldehyde + Glycine  (cytosol)
   Genes: R102.4

25. L-Serine:pyruvate aminotransferase (RM00585)
   Pyruvate + L-Serine <-> L-Alanine + Hydroxypyruvate  (mitochondria)
   Genes: agxt-1 [T14D7.1]

26. aminoacetone:oxygen oxidoreductase (deaminating) (RC02529)
   Aminoacetone + H2O + O2 -> Methylglyoxal + Ammonium + Hydrogen peroxide  (cytosol)
   Genes: amx-2